A KEGG organism pathway
Organism: Xylella fastidiosa subsp. sandyi Ann-1 (Prokaryotes > Bacteria > other Gammaproteobacteria > Xylella)
Projected from a reference pathway through KEGG orthologs, so not all of it need apply to this organism.

## Reaction sequence 1
1) D-Fructose 6-phosphate <=> D-Mannose 6-phosphate. D-Mannose 6-phosphate <=> D-Fructose 6-phosphate (R00772, EC 5.3.1.8). Catalysed by mannose-1-phosphate guanylyltransferase / mannose-6-phosphate isomerase: cpsB (D934_02075).
2) D-Mannose 6-phosphate <=> D-Mannose 1-phosphate (R01818, EC 5.4.2.8). Catalysed by phosphomannomutase / phosphoglucomutase: D934_01580, D934_02080.
3) D-Mannose 1-phosphate => GDP-mannose. GTP + D-Mannose 1-phosphate <=> Diphosphate + GDP-mannose (R00885, EC 2.7.7.13). Catalysed by mannose-1-phosphate guanylyltransferase / mannose-6-phosphate isomerase: cpsB.

## Reaction sequence 2
1) GDP-mannose => GDP-4-dehydro-6-deoxy-D-mannose. GDP-mannose <=> GDP-4-dehydro-6-deoxy-D-mannose + H2O (R00888, EC 4.2.1.47). Catalysed by GDPmannose 4,6-dehydratase: D934_11840.
2) GDP-4-dehydro-6-deoxy-D-mannose => GDP-6-deoxy-D-talose. GDP-6-deoxy-D-talose + NAD+ <=> GDP-4-dehydro-6-deoxy-D-mannose + NADH + H+ (R03396, EC 1.1.1.135). Catalysed by GDP-6-deoxy-D-talose 4-dehydrogenase: D934_11835. Alternatively: GDP-6-deoxy-D-talose + NADP+ <=> GDP-4-dehydro-6-deoxy-D-mannose + NADPH + H+ (R03398, EC 1.1.1.135). Catalysed by GDP-6-deoxy-D-talose 4-dehydrogenase: D934_11835.

## Further reactions
D-Fructose => D-Fructose 6-phosphate. ATP + D-Fructose <=> ADP + D-Fructose 6-phosphate (R00760, EC 2.7.1.4). Catalysed by fructokinase: D934_06825.
D-Fructose 6-phosphate => D-Fructose 1,6-bisphosphate. ATP + D-Fructose 6-phosphate <=> ADP + D-Fructose 1,6-bisphosphate (R00756, EC 2.7.1.11). Catalysed by ATP-dependent phosphofructokinase / diphosphate-dependent phosphofructokinase: D934_02130.
D-Fructose 6-phosphate <=> D-Fructose 1,6-bisphosphate. Diphosphate + D-Fructose 6-phosphate <=> Orthophosphate + D-Fructose 1,6-bisphosphate (R00764, EC 2.7.1.90). Catalysed by ATP-dependent phosphofructokinase / diphosphate-dependent phosphofructokinase: D934_02130.
D-Fructose 1,6-bisphosphate <=> D-Glyceraldehyde 3-phosphate. D-Fructose 1,6-bisphosphate <=> Glycerone phosphate + D-Glyceraldehyde 3-phosphate (R01068, EC 4.1.2.13). Catalysed by fructose-bisphosphate aldolase, class I: D934_13070.
D-Glyceraldehyde 3-phosphate <=> Glycerone phosphate (R01015, EC 5.3.1.1). Catalysed by triosephosphate isomerase (TIM): D934_02285.
D-Fructose 1-phosphate <=> Glycerone phosphate + D-Glyceraldehyde (R02568, EC 4.1.2.13). Catalysed by fructose-bisphosphate aldolase, class I: D934_13070.
D-Mannose => D-Mannose 6-phosphate. Protein N(pi)-phospho-L-histidine + D-Mannose <=> Protein histidine + D-Mannose 6-phosphate (R02630, EC 2.7.1.191). Catalysed by mannose PTS system EIIA component: D934_04680.

## Other genes on the map
D934_06830: N-acylglucosamine 2-epimerase [K29027; EC 5.3.1.7]

This pathway is Fructose and mannose metabolism - Xylella fastidiosa subsp. sandyi Ann-1.
KEGG pathway xfs00051
Class: Metabolism > Carbohydrate metabolism

## Modules complete in this genome
GDP-Man biosynthesis, Fru-6P => GDP-Man (M01000)
GDP-6-deoxy-Tal biosynthesis, GDP-Man => GDP-6-deoxy-Tal (M01019)
